# Sphingolipid metabolism - Dactylosporangium vinaceum NRRL B-16293
KEGG pathway dmat00600
Organism: Dactylosporangium vinaceum NRRL B-16293 (Prokaryotes > Bacteria > Actinomycetota > Dactylosporangium)
Projected from a reference pathway through KEGG orthologs, so not all of it need apply to this organism.
Class: Metabolism > Lipid metabolism

## Reactions
  Sphingosine 1-phosphate => Ethanolamine phosphate. Sphingosine 1-phosphate <=> Ethanolamine phosphate + Hexadecenal (R06516, EC 4.1.2.27). Catalysed by sphinganine-1-phosphate aldolase: Dmats_44650.
  Sphinganine 1-phosphate => Ethanolamine phosphate. Sphinganine 1-phosphate <=> Ethanolamine phosphate + Hexadecanal (R02464, EC 4.1.2.27). Catalysed by sphinganine-1-phosphate aldolase: Dmats_44650.
  Digalactosylceramide => Galactosylceramide. Digalactosylceramide + H2O <=> Galactosylceramide + D-Galactose (R04019, EC 3.2.1.22). Catalysed by alpha-galactosidase: Dmats_10045; alpha-galactosidase: Dmats_39915, Dmats_14450, Dmats_18765, Dmats_19985, Dmats_20055, Dmats_32975.
  Glucosylceramide => N-Acylsphingosine. Glucosylceramide + H2O <=> D-Glucose + N-Acylsphingosine (R01498, EC 3.2.1.45). Catalysed by glucosylceramidase: Dmats_14715, Dmats_30130.
  Lactosylceramide => Glucosylceramide. Lactosylceramide + H2O <=> Glucosylceramide + D-Galactose (R03355, EC 3.2.1.23). Catalysed by beta-galactosidase: Dmats_16800.
  Gangliotriaosylceramide-II3 sulfate => Lactosylceramide sulfate. Gangliotriaosylceramide-II3 sulfate + H2O <=> Lactosylceramide sulfate + N-Acetyl-D-galactosamine (R12963, EC 3.2.1.52). Catalysed by hexosaminidase: Dmats_20750, Dmats_37465.
  Globoside => alpha-D-Galactosyl-(1->4)-beta-D-galactosyl-(1->4)-beta-D-glucosyl-(1<->1)-ceramide. alpha-D-Galactosyl-(1->4)-beta-D-galactosyl-(1->4)-beta-D-glucosyl-(1<->1)-ceramide + N-Acetyl-D-galactosamine <=> Globoside + H2O (R04184, EC 3.2.1.52). Catalysed by hexosaminidase: Dmats_20750, Dmats_37465.
  alpha-D-Galactosyl-(1->4)-beta-D-galactosyl-(1->4)-beta-D-glucosyl-(1<->1)-ceramide => Lactosylceramide. alpha-D-Galactosyl-(1->4)-beta-D-galactosyl-(1->4)-beta-D-glucosyl-(1<->1)-ceramide + H2O <=> D-Galactose + Lactosylceramide (R03618, EC 3.2.1.22). Catalysed by alpha-galactosidase: Dmats_10045; alpha-galactosidase: Dmats_39915, Dmats_14450, Dmats_18765, Dmats_19985, Dmats_20055, Dmats_32975.
  N-Acetyl-D-galactosaminyl-(N-acetylneuraminyl)-D-galactosyl-D-glucosylceramide => GM3. N-Acetyl-D-galactosaminyl-(N-acetylneuraminyl)-D-galactosyl-D-glucosylceramide + H2O <=> GM3 + N-Acetyl-D-galactosamine (R04586, EC 3.2.1.52). Catalysed by hexosaminidase: Dmats_20750, Dmats_37465.
  GA2 => Lactosylceramide. GA2 + H2O <=> Lactosylceramide + N-Acetyl-D-galactosamine (R03492, EC 3.2.1.52). Catalysed by hexosaminidase: Dmats_20750, Dmats_37465.
  D-Glucosylsphingosine => Sphingosine. D-Glucosylsphingosine + H2O <=> D-Glucose + Sphingosine (R13178, EC 3.2.1.45). Catalysed by glucosylceramidase: Dmats_14715, Dmats_30130.

## Compounds on the reference map, across all species
L-Serine; Palmitoyl-CoA; N-Acylsphingosine; Sphingosine; Ethanolamine phosphate; Sphingomyelin; Sphinganine; Sphinganine 1-phosphate; Glucosylceramide; Lactosylceramide; Psychosine; Galactosylceramide; 3-Dehydrosphinganine; Ceramide 1-phosphate; D-Glucosylsphingosine; Globoside; Lactosylceramide sulfate; Sphingosyl-phosphocholine; GM3; alpha-D-Galactosyl-(1->4)-beta-D-galactosyl-(1->4)-beta-D-glucosyl-(1<->1)-ceramide; N-Acetyl-D-galactosaminyl-(N-acetylneuraminyl)-D-galactosyl-D-glucosylceramide; D-Galactosyl-N-acetyl-D-galactosaminyl-(N-acetylneuraminyl)-D-galactosyl-D-glucosylceramide; Ceramide 2-aminoethylphosphonate; Ceramide phosphoethanolamine; Sphingosine 1-phosphate; Sulfatide; Digalactosylceramide; Digalactosylceramide sulfate; GM4; GA2; GA1; Dihydroceramide; Phytosphingosine; Phytoceramide; Gangliotriaosylceramide-II3 sulfate

## Related pathways
  Glycine, serine and threonine metabolism
